Other glycan degradation - Aeromonas hydrophila J-1
KEGG pathway ahj00511
Organism: Aeromonas hydrophila J-1 (Prokaryotes > Bacteria > other Gammaproteobacteria > Aeromonas)
Genes are placed on KEGG's reference pathway by orthology. The organism may not use every step.
Class: Metabolism > Glycan biosynthesis and metabolism

## Genes
- lacZ (V469_00930): beta-D-galactosidase [K01190; EC 3.2.1.23]
- ebgA (V469_22195): beta-D-galactosidase [K12111; EC 3.2.1.23]
- ebgC (V469_22190): beta-D-galactosidase [K12112]
- V469_05985: beta-hexosaminidase [K12373; EC 3.2.1.52]
- V469_14775: beta-N-acetylhexosaminidase [K12373; EC 3.2.1.52]
